One subsystem of Empty model structure (qLSLab/integrate), a genome-scale metabolic model of Homo sapiens: 22 reactions and 26 genes.
The model file names no subsystems; reactions are grouped by the subsystem or pathway that their identifiers have in BiGG, VMH, KEGG or MetaCyc, so a group may be only a fragment of its pathway.

reaction | equation | compartment | EC | gene rule | PMID
cBCAT1 | AKGc + isoleucinec → 3mopc + glutamatec | cytosol | 2.6.1.42 | BCAT1 | - Closed in the default model.
mBCAT1 | AKGm + isoleucinem → 3mopm + glutamatem | mitochondrium | 2.6.1.42 | BCAT2 | - Closed in the default model.
cBCAT2 | AKGc + leucinec → 4mopc + glutamatec | cytosol | 2.6.1.42, 2.6.1.6, 2.6.1.67 | BCAT1 | -
mBCAT2 | AKGm + leucinem → 4mopm + glutamatem | mitochondrium | 2.6.1.42, 2.6.1.6, 2.6.1.67 | BCAT2 | -
BCKD1 | 4mopm + CoAm + NADm → CO2m + ivCoAm + NADHm | mitochondrium | 1.2.1, 1.2.1.25 | BCKDHB and DLD and DBT and BCKDHA | -
IVD | FADm + ivCoAm → mcrtCoAm + FADH2m | mitochondrium | 1.3.8.4, 1.3.8.7, 1.3.99.10 | IVD | -
MCC | mcrtCoAm + ATPm + HCO3m → 3mgCoAm + ADPm + Hm + Pim | mitochondrium | 6.4.1.4 | MCCC1 and MCCC2 | -
MGCoAH | 3mgCoAm + H2Om → HMGCoAm | mitochondrium | 4.2.1.18 | AUH | -
cBCAT3 | AKGc + valinec → 3mobc + glutamatec | cytosol | 2.6.1.42, 2.6.1.6 | BCAT1 | -
mBCAT3 | AKGm + valinem → 3mobm + glutamatem | mitochondrium | 2.6.1.42, 2.6.1.6 | BCAT2 | -
BCKD2 | 3mobm + CoAm + NADm → CO2m + isobCoAm + NADHm | mitochondrium | 1.2.1.25 | BCKDHB and DLD and DBT and BCKDHA | -
ACOAD | FADm + isobCoAm → mcrCoAm + FADH2m | mitochondrium | 1.3.8, 1.3.99.3 | ACADM or ACAD8 | -
ECoAH | mcrCoAm + H2Om → 3hoxisobCoAm | mitochondrium | 4.2.1.17 | ECHS1 or (HADHA and HADHB) | -
HIBCH | 3hoxisobCoAm + H2Om → 3hoxisobm + CoAm + Hm | mitochondrium | 3.1.2.4 | - | -
HIBD | 3hoxisobm + NADm → 2m3opropm + Hm + NADHm | mitochondrium | 1.1.1.31 | HIBADH | -
HIBADH | 2m3opropm + H2Om + NADm → mmalm + 2 Hm + NADHm | mitochondrium | 1.2.1.3 | ALDH3A2 or ALDH2 or ALDH1B1 or ALDH9A1 or ALDH7A1 | -
MMAL1 | 2m3opropm + CoAm + NADm → CO2m + NADHm + propCoAm | mitochondrium | 1.2.1.27 | ALDH6A1 | -
MMAL2 | 2m3opropm + CoAm + NADm → Hm + RmmalCoAm + NADHm | mitochondrium | 1.2.1.18 | - | -
MCM2 | RmmalCoAm → succinylCoAm | mitochondrium | 5.4.99.2 | MMUT | -
OXCT | acetoacetatem + succinylCoAm → acetoAcCoAm + succinatem | mitochondrium | 2.8.3.5 | OXCT1 or OXCT2 | -
MCM1 | mmalCoAm → RmmalCoAm | mitochondrium | 5.1.99.1 | MCEE | -
THRD | threoninec → 2oxobutyratec + NH3c | cytosol | 4.3.1.19 | - | -

Genes: BCAT1, BCAT2, BCKDHB, DLD, DBT, BCKDHA, IVD, MCCC1, MCCC2, AUH, ACADM, ACAD8, ECHS1, HADHA, HADHB, HIBADH, ALDH3A2, ALDH2, ALDH1B1, ALDH9A1, ALDH7A1, ALDH6A1, MCEE, MMUT, OXCT1, OXCT2

Subsystem: Valine, leucine, and isoleucine metabolism